Fatty acid synthesis in Anaerostipes caccae DSM 14662
Subsystem of AGORA2 Anaerostipes caccae DSM 14662, a genome-scale metabolic model of Anaerostipes caccae DSM 14662, version 2.01. It holds 108 reactions and 16 genes.

reaction | equation | compartment | EC | gene rule | PMID
3-oxoacyl-[acyl-carrier-protein] synthase (n-C10:0) | H+ + Malonyl-[acyl-carrier protein] + Octanoyl-ACP (n-C8:0ACP) -> 3-Oxodecanoyl-[acyl-carrier protein] + acyl carrier protein + CO2 | cytosol | 2.3.1.41 | 411490.6.peg.1872 and 411490.6.peg.2930 | -
3-oxoacyl-[acyl-carrier-protein] reductase (n-C10:0) | 3-Oxodecanoyl-[acyl-carrier protein] + H+ + NADPH <-> (R)-3-Hydroxydecanoyl-[acyl-carrier protein] + NADP+ | cytosol | 1.1.1.100 | 411490.6.peg.2173 or 411490.6.peg.2503 or 411490.6.peg.291 or 411490.6.peg.2929 or 411490.6.peg.3014 or 411490.6.peg.3364 or 411490.6.peg.933 or 411490.6.peg.975 | -
3-hydroxyacyl-[acyl-carrier-protein] dehydratase (n-C10:0) | (R)-3-Hydroxydecanoyl-[acyl-carrier protein] -> H2O + trans-Dec-2-enoyl-[acyl-carrier protein] | cytosol | 4.2.1.59 | 411490.6.peg.2932 | -
10-methyl-undecanoyl-ACPmalonyl-[acyl-carrier-protein] C-acyltransferase (decarboxylating) | 10-methyl-undecanoyl-ACP + H+ + Malonyl-[acyl-carrier protein] -> 12-methyl-3-oxo-tridecanoyl-ACP + acyl carrier protein + CO2 | cytosol | 2.3.1.41 | 411490.6.peg.1872 and 411490.6.peg.2930 | -
12-methyl-3-oxo-tridecanoyl-ACPNADP+ oxidoreductase | 12-methyl-3-oxo-tridecanoyl-ACP + H+ + NADPH <-> 12-methyl-3-hydroxy-tridecanoyl-ACP + NADP+ | cytosol | 1.1.1.100 | 411490.6.peg.2173 or 411490.6.peg.2503 or 411490.6.peg.291 or 411490.6.peg.2929 or 411490.6.peg.3014 or 411490.6.peg.3364 or 411490.6.peg.933 or 411490.6.peg.975 | -
12-methyl-3-hydroxy-tridecanoyl-ACP hydro-lyase | 12-methyl-3-hydroxy-tridecanoyl-ACP -> 12-methyl-trans-tridec-2-enoyl-ACP + H2O | cytosol | 4.2.1.59 | 411490.6.peg.2932 | -
10-methyl-dodecanoyl-ACPmalonyl-[acyl-carrier-protein] C-acyltransferase (decarboxylating) | 10-methyl-dodecanoyl-ACP + H+ + Malonyl-[acyl-carrier protein] -> 12-methyl-3-oxo-tetra-decanoyl-ACP + acyl carrier protein + CO2 | cytosol | 2.3.1.41 | 411490.6.peg.1872 and 411490.6.peg.2930 | -
12-methyl-3-oxo-tetra-decanoyl-ACPNADP+ oxidoreductase | 12-methyl-3-oxo-tetra-decanoyl-ACP + H+ + NADPH <-> 12-methyl-3-hydroxy-tetra-decanoyl-ACP + NADP+ | cytosol | 1.1.1.100 | 411490.6.peg.2173 or 411490.6.peg.2503 or 411490.6.peg.291 or 411490.6.peg.2929 or 411490.6.peg.3014 or 411490.6.peg.3364 or 411490.6.peg.933 or 411490.6.peg.975 | -
12-methyl-3-hydroxy-tetra-decanoyl-ACP hydro-lyase | 12-methyl-3-hydroxy-tetra-decanoyl-ACP -> 12-methyl-trans-tetra-dec-2-enoyl-ACP + H2O | cytosol | 4.2.1.59 | 411490.6.peg.2932 | -
11-methyl-dodecanoyl-ACPmalonyl-[acyl-carrier-protein] C-acyltransferase (decarboxylating) | 11-methyl-dodecanoyl-ACP + H+ + Malonyl-[acyl-carrier protein] -> 13-methyl-3-oxo-tetra-decanoyl-ACP + acyl carrier protein + CO2 | cytosol | 2.3.1.41 | 411490.6.peg.1872 and 411490.6.peg.2930 | -
13-methyl-3-oxo-tetra-decanoyl-ACPNADP+ oxidoreductase | 13-methyl-3-oxo-tetra-decanoyl-ACP + H+ + NADPH <-> 13-methyl-3-hydroxy-tetra-decanoyl-ACP + NADP+ | cytosol | 1.1.1.100 | 411490.6.peg.2173 or 411490.6.peg.2503 or 411490.6.peg.291 or 411490.6.peg.2929 or 411490.6.peg.3014 or 411490.6.peg.3364 or 411490.6.peg.933 or 411490.6.peg.975 | -
13-methyl-3-hydroxy-tetra-decanoyl-ACP hydro-lyase | 13-methyl-3-hydroxy-tetra-decanoyl-ACP -> 13-methyl-trans-tetra-dec-2-enoyl-ACP + H2O | cytosol | 4.2.1.59 | 411490.6.peg.2932 | -
3-oxoacyl-[acyl-carrier-protein] synthase (n-C12:0) | Decanoyl-ACP (n-C10:0ACP) + H+ + Malonyl-[acyl-carrier protein] -> 3-Oxododecanoyl-[acyl-carrier protein] + acyl carrier protein + CO2 | cytosol | 2.3.1.41 | 411490.6.peg.1872 and 411490.6.peg.2930 | -
3-oxoacyl-[acyl-carrier-protein] reductase (n-C12:0) | 3-Oxododecanoyl-[acyl-carrier protein] + H+ + NADPH <-> (R)-3-Hydroxydodecanoyl-[acyl-carrier protein] + NADP+ | cytosol | 1.1.1.100 | 411490.6.peg.2173 or 411490.6.peg.2503 or 411490.6.peg.291 or 411490.6.peg.2929 or 411490.6.peg.3014 or 411490.6.peg.3364 or 411490.6.peg.933 or 411490.6.peg.975 | -
3-hydroxyacyl-[acyl-carrier-protein] dehydratase (n-C12:0) | (R)-3-Hydroxydodecanoyl-[acyl-carrier protein] -> H2O + trans-Dodec-2-enoyl-[acyl-carrier protein] | cytosol | 4.2.1.59 | 411490.6.peg.2932 | -
12-methyl-tridecanoyl-ACPmalonyl-[acyl-carrier-protein] C-acyltransferase (decarboxylating) | 12-methyl-tridecanoyl-ACP + H+ + Malonyl-[acyl-carrier protein] -> 14-methyl-3-oxo-pentadecanoyl-ACP + acyl carrier protein + CO2 | cytosol | 2.3.1.41 | 411490.6.peg.1872 and 411490.6.peg.2930 | -
14-methyl-3-oxo-pentadecanoyl-ACPNADP+ oxidoreductase | 14-methyl-3-oxo-pentadecanoyl-ACP + H+ + NADPH <-> 14-methyl-3-hydroxy-pentadecanoyl-ACP + NADP+ | cytosol | 1.1.1.100 | 411490.6.peg.2173 or 411490.6.peg.2503 or 411490.6.peg.291 or 411490.6.peg.2929 or 411490.6.peg.3014 or 411490.6.peg.3364 or 411490.6.peg.933 or 411490.6.peg.975 | -
14-methyl-3-hydroxy-pentadecanoyl-ACP hydro-lyase | 14-methyl-3-hydroxy-pentadecanoyl-ACP -> 14-methyl-trans-pentadec-2-enoyl-ACP + H2O | cytosol | 4.2.1.59 | 411490.6.peg.2932 | -
12-methyl-tetra-decanoyl-ACPmalonyl-[acyl-carrier-protein] C-acyltransferase (decarboxylating) | 12-methyl-tetra-decanoyl-ACP + H+ + Malonyl-[acyl-carrier protein] -> 14-methyl-3-oxo-hexa-decanoyl-ACP + acyl carrier protein + CO2 | cytosol | 2.3.1.41 | 411490.6.peg.1872 and 411490.6.peg.2930 | -
14-methyl-3-oxo-hexa-decanoyl-ACPNADP+ oxidoreductase | 14-methyl-3-oxo-hexa-decanoyl-ACP + H+ + NADPH <-> 14-methyl-3-hydroxy-hexa-decanoyl-ACP + NADP+ | cytosol | 1.1.1.100 | 411490.6.peg.2173 or 411490.6.peg.2503 or 411490.6.peg.291 or 411490.6.peg.2929 or 411490.6.peg.3014 or 411490.6.peg.3364 or 411490.6.peg.933 or 411490.6.peg.975 | -
14-methyl-3-hydroxy-hexa-decanoyl-ACP hydro-lyase | 14-methyl-3-hydroxy-hexa-decanoyl-ACP -> 14-methyl-trans-hexa-dec-2-enoyl-ACP + H2O | cytosol | 4.2.1.59 | 411490.6.peg.2932 | -
13-methyl-tetra-decanoyl-ACPmalonyl-[acyl-carrier-protein] C-acyltransferase (decarboxylating) | 13-methyl-tetra-decanoyl-ACP + H+ + Malonyl-[acyl-carrier protein] -> 15-methyl-3-oxo-hexa-decanoyl-ACP + acyl carrier protein + CO2 | cytosol | 2.3.1.41 | 411490.6.peg.1872 and 411490.6.peg.2930 | -
15-methyl-3-oxo-hexa-decanoyl-ACPNADP+ oxidoreductase | 15-methyl-3-oxo-hexa-decanoyl-ACP + H+ + NADPH <-> 15-methyl-3-hydroxy-hexa-decanoyl-ACP + NADP+ | cytosol | 1.1.1.100 | 411490.6.peg.2173 or 411490.6.peg.2503 or 411490.6.peg.291 or 411490.6.peg.2929 or 411490.6.peg.3014 or 411490.6.peg.3364 or 411490.6.peg.933 or 411490.6.peg.975 | -
15-methyl-3-hydroxy-hexa-decanoyl-ACP hydro-lyase | 15-methyl-3-hydroxy-hexa-decanoyl-ACP -> 15-methyl-trans-hexa-dec-2-enoyl-ACP + H2O | cytosol | 4.2.1.59 | 411490.6.peg.2932 | -
3-oxoacyl-[acyl-carrier-protein] synthase (n-C14:0) | Dodecanoyl-ACP (n-C12:0ACP) + H+ + Malonyl-[acyl-carrier protein] -> 3-Oxotetradecanoyl-[acyl-carrier protein] + acyl carrier protein + CO2 | cytosol | 2.3.1.41 | 411490.6.peg.1872 and 411490.6.peg.2930 | -
3-oxoacyl-[acyl-carrier-protein] reductase (n-C14:0) | 3-Oxotetradecanoyl-[acyl-carrier protein] + H+ + NADPH <-> (R)-3-Hydroxytetradecanoyl-[acyl-carrier protein] + NADP+ | cytosol | 1.1.1.100 | 411490.6.peg.2173 or 411490.6.peg.2503 or 411490.6.peg.291 or 411490.6.peg.2929 or 411490.6.peg.3014 or 411490.6.peg.3364 or 411490.6.peg.933 or 411490.6.peg.975 | -
3-hydroxyacyl-[acyl-carrier-protein] dehydratase (n-C14:0) | (R)-3-Hydroxytetradecanoyl-[acyl-carrier protein] -> H2O + trans-Tetradec-2-enoyl-[acyl-carrier protein] | cytosol | 4.2.1.59 | 411490.6.peg.2932 | -
3-oxoacyl-[acyl-carrier-protein] synthase (n-C16:0) | H+ + Malonyl-[acyl-carrier protein] + Myristoyl-ACP (n-C14:0ACP) -> 3-Oxohexadecanoyl-[acyl-carrier protein] + acyl carrier protein + CO2 | cytosol | 2.3.1.41 | 411490.6.peg.1872 and 411490.6.peg.2930 | -
3-oxoacyl-[acyl-carrier-protein] reductase (n-C16:0) | 3-Oxohexadecanoyl-[acyl-carrier protein] + H+ + NADPH <-> R-3-hydroxypalmitoyl-[acyl-carrier protein] + NADP+ | cytosol | 1.1.1.100 | 411490.6.peg.2173 or 411490.6.peg.2503 or 411490.6.peg.291 or 411490.6.peg.2929 or 411490.6.peg.3014 or 411490.6.peg.3364 or 411490.6.peg.933 or 411490.6.peg.975 | -
3-hydroxyacyl-[acyl-carrier-protein] dehydratase (n-C16:0) | R-3-hydroxypalmitoyl-[acyl-carrier protein] -> H2O + trans-Hexadec-2-enoyl-[acyl-carrier protein] | cytosol | 4.2.1.59 | 411490.6.peg.2932 | -
3-oxoacyl-[acyl-carrier-protein] synthase (n-C18:0) | H+ + Malonyl-[acyl-carrier protein] + Palmitoyl-ACP (n-C16:0ACP) -> 3-Oxooctadecanoyl-[acyl-carrier protein] + acyl carrier protein + CO2 | cytosol | 2.3.1.41 | 411490.6.peg.1872 and 411490.6.peg.2930 | -
3-oxoacyl-[acyl-carrier-protein] reductase (n-C18:0) | 3-Oxooctadecanoyl-[acyl-carrier protein] + H+ + NADPH <-> (R)-3-Hydroxyoctadecanoyl-[acyl-carrier protein] + NADP+ | cytosol | 1.1.1.100 | 411490.6.peg.2173 or 411490.6.peg.2503 or 411490.6.peg.291 or 411490.6.peg.2929 or 411490.6.peg.3014 or 411490.6.peg.3364 or 411490.6.peg.933 or 411490.6.peg.975 | -
3-hydroxyacyl-[acyl-carrier-protein] dehydratase (n-C18:0) | (R)-3-Hydroxyoctadecanoyl-[acyl-carrier protein] -> H2O + trans-octadec-2-enoyl-[acyl-carrier protein] | cytosol | 4.2.1.59 | 411490.6.peg.2932 | -
2-methylpropionyl-ACPmalonyl-[acyl-carrier-protein] C-acyltransferase (decarboxylating) | 2-methylpropionyl-ACP,isobutyryl-ACP + H+ + Malonyl-[acyl-carrier protein] -> 4-methyl-3-oxo-pentanoyl-ACP + acyl carrier protein + CO2 | cytosol | 2.3.1.41 | 411490.6.peg.1872 and 411490.6.peg.2930 | -
4-methyl-3-oxo-pentanoyl-ACPNADP+ oxidoreductase | 4-methyl-3-oxo-pentanoyl-ACP + H+ + NADPH <-> 4-methyl-3-hydroxy-pentanoyl-ACP + NADP+ | cytosol | 1.1.1.100 | 411490.6.peg.2173 or 411490.6.peg.2503 or 411490.6.peg.291 or 411490.6.peg.2929 or 411490.6.peg.3014 or 411490.6.peg.3364 or 411490.6.peg.933 or 411490.6.peg.975 | -
4-methyl-3-hydroxy-pentanoyl-ACP hydro-lyase | 4-methyl-3-hydroxy-pentanoyl-ACP -> 4-methyl-trans-pent-2-enoyl-ACP + H2O | cytosol | 4.2.1.59 | 411490.6.peg.2932 | -
3-methylbutanoyl-ACPmalonyl-[acyl-carrier-protein] C-acyltransferase (decarboxylating) | 3-methylbutanoyl-ACP,isovaleryl-ACP + H+ + Malonyl-[acyl-carrier protein] -> 5-methyl-3-oxo-hexanoyl-ACP + acyl carrier protein + CO2 | cytosol | 2.3.1.41 | 411490.6.peg.1872 and 411490.6.peg.2930 | -
5-methyl-3-oxo-hexanoyl-ACPNADP+ oxidoreductase | 5-methyl-3-oxo-hexanoyl-ACP + H+ + NADPH <-> 5-methyl-3-hydroxy-hexanoyl-ACP + NADP+ | cytosol | 1.1.1.100 | 411490.6.peg.2173 or 411490.6.peg.2503 or 411490.6.peg.291 or 411490.6.peg.2929 or 411490.6.peg.3014 or 411490.6.peg.3364 or 411490.6.peg.933 or 411490.6.peg.975 | -
5-methyl-3-hydroxy-hexanoyl-ACP hydro-lyase | 5-methyl-3-hydroxy-hexanoyl-ACP -> 5-methyl-trans-hex-2-enoyl-ACP + H2O | cytosol | 4.2.1.59 | 411490.6.peg.2932 | -
4-methyl-3-oxo-hexanoyl-ACPmalonyl-[acyl-carrier-protein] C-acyltransferase (decarboxylating) | 2-methylbutanoyl-ACP,2-methylbutyryl-ACP + H+ + Malonyl-[acyl-carrier protein] -> 4-methyl-3-oxo-hexanoyl-ACP + acyl carrier protein + CO2 | cytosol | 2.3.1.41 | 411490.6.peg.1872 and 411490.6.peg.2930 | -
4-methyl-3-oxo-hexanoyl-ACPNADP+ oxidoreductase | 4-methyl-3-oxo-hexanoyl-ACP + H+ + NADPH <-> 4-methyl-3-hydroxy-hexanoyl-ACP + NADP+ | cytosol | 1.1.1.100 | 411490.6.peg.2173 or 411490.6.peg.2503 or 411490.6.peg.291 or 411490.6.peg.2929 or 411490.6.peg.3014 or 411490.6.peg.3364 or 411490.6.peg.933 or 411490.6.peg.975 | -
4-methyl-3-hydroxy-hexanoyl-ACP hydro-lyase | 4-methyl-3-hydroxy-hexanoyl-ACP -> 4-methyl-trans-hex-2-enoyl-ACP + H2O | cytosol | 4.2.1.59 | 411490.6.peg.2932 | -
4-methyl-pentanoyl-ACPmalonyl-[acyl-carrier-protein] C-acyltransferase (decarboxylating) | 4-methyl-pentanoyl-ACP + H+ + Malonyl-[acyl-carrier protein] -> 6-methyl-3-oxo-heptanoyl-ACP + acyl carrier protein + CO2 | cytosol | 2.3.1.41 | 411490.6.peg.1872 and 411490.6.peg.2930 | -
6-methyl-3-oxo-heptanoyl-ACPNADP+ oxidoreductase | 6-methyl-3-oxo-heptanoyl-ACP + H+ + NADPH <-> 6-methyl-3-hydroxy-heptanoyl-ACP + NADP+ | cytosol | 1.1.1.100 | 411490.6.peg.2173 or 411490.6.peg.2503 or 411490.6.peg.291 or 411490.6.peg.2929 or 411490.6.peg.3014 or 411490.6.peg.3364 or 411490.6.peg.933 or 411490.6.peg.975 | -
6-methyl-3-hydroxy-heptanoyl-ACP hydro-lyase | 6-methyl-3-hydroxy-heptanoyl-ACP -> 6-methyl-trans-hept-2-enoyl-ACP + H2O | cytosol | 4.2.1.59 | 411490.6.peg.2932 | -
4-methyl-hexanoyl-ACPmalonyl-[acyl-carrier-protein] C-acyltransferase (decarboxylating) | 4-methyl-hexanoyl-ACP + H+ + Malonyl-[acyl-carrier protein] -> 6-methyl-3-oxo-octanoyl-ACP + acyl carrier protein + CO2 | cytosol | 2.3.1.41 | 411490.6.peg.1872 and 411490.6.peg.2930 | -
6-methyl-3-oxo-octanoyl-ACPNADP+ oxidoreductase | 6-methyl-3-oxo-octanoyl-ACP + H+ + NADPH <-> 6-methyl-3-hydroxy-octanoyl-ACP + NADP+ | cytosol | 1.1.1.100 | 411490.6.peg.2173 or 411490.6.peg.2503 or 411490.6.peg.291 or 411490.6.peg.2929 or 411490.6.peg.3014 or 411490.6.peg.3364 or 411490.6.peg.933 or 411490.6.peg.975 | -
6-methyl-3-hydroxy-octanoyl-ACP hydro-lyase | 6-methyl-3-hydroxy-octanoyl-ACP -> 6-methyl-trans-oct-2-enoyl-ACP + H2O | cytosol | 4.2.1.59 | 411490.6.peg.2932 | -
5-methyl-hexanoyl-ACPmalonyl-[acyl-carrier-protein] C-acyltransferase (decarboxylating) | 5-methyl-hexanoyl-ACP + H+ + Malonyl-[acyl-carrier protein] -> 7-methyl-3-oxo-octanoyl-ACP + acyl carrier protein + CO2 | cytosol | 2.3.1.41 | 411490.6.peg.1872 and 411490.6.peg.2930 | -
7-methyl-3-oxo-octanoyl-ACPNADP+ oxidoreductase | 7-methyl-3-oxo-octanoyl-ACP + H+ + NADPH <-> 7-methyl-3-hydroxy-octanoyl-ACP + NADP+ | cytosol | 1.1.1.100 | 411490.6.peg.2173 or 411490.6.peg.2503 or 411490.6.peg.291 or 411490.6.peg.2929 or 411490.6.peg.3014 or 411490.6.peg.3364 or 411490.6.peg.933 or 411490.6.peg.975 | -
7-methyl-3-hydroxy-octanoyl-ACP hydro-lyase | 7-methyl-3-hydroxy-octanoyl-ACP -> 7-methyl-trans-oct-2-enoyl-ACP + H2O | cytosol | 4.2.1.59 | 411490.6.peg.2932 | -
3-oxoacyl-[acyl-carrier-protein] synthase (n-C6:0) | Butyryl-ACP (n-C4:0ACP) + H+ + Malonyl-[acyl-carrier protein] -> 3-Oxohexanoyl-[acyl-carrier protein] + acyl carrier protein + CO2 | cytosol | 2.3.1.41 | 411490.6.peg.1872 and 411490.6.peg.2930 | -
3-oxoacyl-[acyl-carrier-protein] reductase (n-C6:0) | 3-Oxohexanoyl-[acyl-carrier protein] + H+ + NADPH <-> (R)-3-Hydroxyhexanoyl-[acyl-carrier protein] + NADP+ | cytosol | 1.1.1.100 | 411490.6.peg.2173 or 411490.6.peg.2503 or 411490.6.peg.291 or 411490.6.peg.2929 or 411490.6.peg.3014 or 411490.6.peg.3364 or 411490.6.peg.933 or 411490.6.peg.975 | -
3-hydroxyacyl-[acyl-carrier-protein] dehydratase (n-C6:0) | (R)-3-Hydroxyhexanoyl-[acyl-carrier protein] -> H2O + trans-Hex-2-enoyl-[acyl-carrier protein] | cytosol | 4.2.1.59 | 411490.6.peg.2932 | -
6-methyl-heptanoyl-ACPmalonyl-[acyl-carrier-protein] C-acyltransferase (decarboxylating) | 6-methyl-heptanoyl-ACP + H+ + Malonyl-[acyl-carrier protein] -> 8-methyl-3-oxo-nonanoyl-ACP + acyl carrier protein + CO2 | cytosol | 2.3.1.41 | 411490.6.peg.1872 and 411490.6.peg.2930 | -
8-methyl-3-oxo-nonanoyl-ACPNADP+ oxidoreductase | 8-methyl-3-oxo-nonanoyl-ACP + H+ + NADPH <-> 8-methyl-3-hydroxy-nonanoyl-ACP + NADP+ | cytosol | 1.1.1.100 | 411490.6.peg.2173 or 411490.6.peg.2503 or 411490.6.peg.291 or 411490.6.peg.2929 or 411490.6.peg.3014 or 411490.6.peg.3364 or 411490.6.peg.933 or 411490.6.peg.975 | -
8-methyl-3-hydroxy-nonanoyl-ACP hydro-lyase | 8-methyl-3-hydroxy-nonanoyl-ACP -> 8-methyl-trans-non-2-enoyl-ACP + H2O | cytosol | 4.2.1.59 | 411490.6.peg.2932 | -
6-methyl-octanoyl-ACPmalonyl-[acyl-carrier-protein] C-acyltransferase (decarboxylating) | 6-methyl-octanoyl-ACP + H+ + Malonyl-[acyl-carrier protein] -> 8-methyl-3-oxo-decanoyl-ACP + acyl carrier protein + CO2 | cytosol | 2.3.1.41 | 411490.6.peg.1872 and 411490.6.peg.2930 | -
8-methyl-3-oxo-decanoyl-ACPNADP+ oxidoreductase | 8-methyl-3-oxo-decanoyl-ACP + H+ + NADPH <-> 8-methyl-3-hydroxy-decanoyl-ACP + NADP+ | cytosol | 1.1.1.100 | 411490.6.peg.2173 or 411490.6.peg.2503 or 411490.6.peg.291 or 411490.6.peg.2929 or 411490.6.peg.3014 or 411490.6.peg.3364 or 411490.6.peg.933 or 411490.6.peg.975 | -
8-methyl-3-hydroxy-decanoyl-ACP hydro-lyase | 8-methyl-3-hydroxy-decanoyl-ACP -> 8-methyl-trans-dec-2-enoyl-ACP + H2O | cytosol | 4.2.1.59 | 411490.6.peg.2932 | -
7-methyl-octanoyl-ACPmalonyl-[acyl-carrier-protein] C-acyltransferase (decarboxylating) | 7-methyl-octanoyl-ACP + H+ + Malonyl-[acyl-carrier protein] -> 9-methyl-3-oxo-decanoyl-ACP + acyl carrier protein + CO2 | cytosol | 2.3.1.41 | 411490.6.peg.1872 and 411490.6.peg.2930 | -
9-methyl-3-oxo-decanoyl-ACPNADP+ oxidoreductase | 9-methyl-3-oxo-decanoyl-ACP + H+ + NADPH <-> 9-methyl-3-hydroxy-decanoyl-ACP + NADP+ | cytosol | 1.1.1.100 | 411490.6.peg.2173 or 411490.6.peg.2503 or 411490.6.peg.291 or 411490.6.peg.2929 or 411490.6.peg.3014 or 411490.6.peg.3364 or 411490.6.peg.933 or 411490.6.peg.975 | -
9-methyl-3-hydroxy-decanoyl-ACP hydro-lyase | 9-methyl-3-hydroxy-decanoyl-ACP -> 9-methyl-trans-dec-2-enoyl-ACP + H2O | cytosol | 4.2.1.59 | 411490.6.peg.2932 | -
3-oxoacyl-[acyl-carrier-protein] synthase (n-C8:0) | H+ + Hexanoyl-ACP (n-C6:0ACP) + Malonyl-[acyl-carrier protein] -> 3-Oxooctanoyl-[acyl-carrier protein] + acyl carrier protein + CO2 | cytosol | 2.3.1.41 | 411490.6.peg.1872 and 411490.6.peg.2930 | -
3-oxoacyl-[acyl-carrier-protein] reductase (n-C8:0) | 3-Oxooctanoyl-[acyl-carrier protein] + H+ + NADPH <-> (R)-3-Hydroxyoctanoyl-[acyl-carrier protein] + NADP+ | cytosol | 1.1.1.100 | 411490.6.peg.2173 or 411490.6.peg.2503 or 411490.6.peg.291 or 411490.6.peg.2929 or 411490.6.peg.3014 or 411490.6.peg.3364 or 411490.6.peg.933 or 411490.6.peg.975 | -
3-hydroxyacyl-[acyl-carrier-protein] dehydratase (n-C8:0) | (R)-3-Hydroxyoctanoyl-[acyl-carrier protein] -> H2O + trans-Oct-2-enoyl-[acyl-carrier protein] | cytosol | 4.2.1.59 | 411490.6.peg.2932 | -
8-methyl-decanoyl-ACPmalonyl-[acyl-carrier-protein] C-acyltransferase (decarboxylating) | 8-methyl-decanoyl-ACP + H+ + Malonyl-[acyl-carrier protein] -> 10-methyl-3-oxo-dodecanoyl-ACP + acyl carrier protein + CO2 | cytosol | 2.3.1.41 | 411490.6.peg.1872 and 411490.6.peg.2930 | -
10-methyl-3-oxo-dodecanoyl-ACPNADP+ oxidoreductase | 10-methyl-3-oxo-dodecanoyl-ACP + H+ + NADPH <-> 10-methyl-3-hydroxy-dodecanoyl-ACP + NADP+ | cytosol | 1.1.1.100 | 411490.6.peg.2173 or 411490.6.peg.2503 or 411490.6.peg.291 or 411490.6.peg.2929 or 411490.6.peg.3014 or 411490.6.peg.3364 or 411490.6.peg.933 or 411490.6.peg.975 | -
10-methyl-3-hydroxy-dodecanoyl-ACP hydro-lyase | 10-methyl-3-hydroxy-dodecanoyl-ACP -> 10-methyl-trans-dodec-2-enoyl-ACP + H2O | cytosol | 4.2.1.59 | 411490.6.peg.2932 | -
8-methyl-nonanoyl-ACPmalonyl-[acyl-carrier-protein] C-acyltransferase (decarboxylating) | 8-methyl-nonanoyl-ACP + H+ + Malonyl-[acyl-carrier protein] -> 10-methyl-3-oxo-undecanoyl-ACP + acyl carrier protein + CO2 | cytosol | 2.3.1.41 | 411490.6.peg.1872 and 411490.6.peg.2930 | -
10-methyl-3-oxo-undecanoyl-ACPNADP+ oxidoreductase | 10-methyl-3-oxo-undecanoyl-ACP + H+ + NADPH <-> 10-methyl-3-hydroxy-undecanoyl-ACP + NADP+ | cytosol | 1.1.1.100 | 411490.6.peg.2173 or 411490.6.peg.2503 or 411490.6.peg.291 or 411490.6.peg.2929 or 411490.6.peg.3014 or 411490.6.peg.3364 or 411490.6.peg.933 or 411490.6.peg.975 | -
10-methyl-3-hydroxy-undecanoyl-ACP hydro-lyase | 10-methyl-3-hydroxy-undecanoyl-ACP -> 10-methyl-trans-undec-2-enoyl-ACP + H2O | cytosol | 4.2.1.59 | 411490.6.peg.2932 | -
9-methyl-decanoyl-ACPmalonyl-[acyl-carrier-protein] C-acyltransferase (decarboxylating) | 9-methyl-decanoyl-ACP + H+ + Malonyl-[acyl-carrier protein] -> 11-methyl-3-oxo-dodecanoyl-ACP + acyl carrier protein + CO2 | cytosol | 2.3.1.41 | 411490.6.peg.1872 and 411490.6.peg.2930 | -
11-methyl-3-oxo-dodecanoyl-ACPNADP+ oxidoreductase | 11-methyl-3-oxo-dodecanoyl-ACP + H+ + NADPH <-> 11-methyl-3-hydroxy-dodecanoyl-ACP + NADP+ | cytosol | 1.1.1.100 | 411490.6.peg.2173 or 411490.6.peg.2503 or 411490.6.peg.291 or 411490.6.peg.2929 or 411490.6.peg.3014 or 411490.6.peg.3364 or 411490.6.peg.933 or 411490.6.peg.975 | -
11-methyl-3-hydroxy-dodecanoyl-ACP hydro-lyase | 11-methyl-3-hydroxy-dodecanoyl-ACP -> 11-methyl-trans-dodec-2-enoyl-ACP + H2O | cytosol | 4.2.1.59 | 411490.6.peg.2932 | -
3-hydroxyacyl-CoA dehydratase (3-hydroxyisobutyryl-CoA) | 2-Methylprop-2-enoyl-CoA + H2O -> (S)-3-Hydroxyisobutyryl-CoA | cytosol | 4.2.1.17 | 411490.6.peg.3183 | -
3-hydroxyacyl-CoA ((R)-3-hydroxybutanoyl-CoA) | (R)-3-hydroxybutanoyl-CoA(4-) <-> crotonoyl-CoA(4-) + H2O | cytosol | 4.2.1.55 | 411490.6.peg.3205 and 411490.6.peg.344 | -
3-hydroxyacyl-CoA dehydratase (3-hydroxybutanoyl-CoA) | (S)-3-hydroxybutanoyl-CoA(4-) <-> crotonoyl-CoA(4-) + H2O | cytosol | 4.2.1.17 | 411490.6.peg.3183 | -
2-Methylprop-2-enoyl-CoA (2-Methylbut-2-enoyl-CoA) | 2-methylcrotonoyl-CoA(4-) + H2O <-> (2S,3S)-3-hydroxy-2-methylbutanoyl-CoA(4-) | cytosol | 4.2.1.17 | 411490.6.peg.3183 | -
3-hydroxyacyl-CoA dehydrogenase (2-Methylacetoacetyl-CoA) | (2S,3S)-3-hydroxy-2-methylbutanoyl-CoA(4-) + NAD+ <-> 2-methylacetoacetyl-CoA(4-) + H+ + NADH | cytosol | 1.1.1.35 | 411490.6.peg.343 | -
fatty-acid--CoA ligase (tetradecanoate) | ATP + CoA + tetradecanoate (n-C14:0) <-> AMP + Diphosphate + Tetradecanoyl-CoA (n-C14:0CoA) | cytosol | - | 411490.6.peg.2223 | -
C160 Fatty Acid Activation | ATP + CoA + Hexadecanoate (n-C16:0) -> AMP + Palmitoyl-CoA (n-C16:0CoA) + Diphosphate | cytosol | 6.2.1.3 | 411490.6.peg.2223 | -
Fatty-Acid- Coenzyme A Ligase (Hexadecenoate) | ATP + CoA + Hexadecenoate (n-C16:1) <-> AMP + Hexadecenoyl-CoA (n-C16:1CoA) + Diphosphate | cytosol | - | 411490.6.peg.2223 | -
C180 Fatty Acid Activation | ATP + CoA + octadecanoate (n-C18:0) -> AMP + Diphosphate + Stearoyl-CoA (n-C18:0CoA) | cytosol | 6.2.1.3 | 411490.6.peg.2223 | -
C181 Fatty Acid Activation | ATP + CoA + octadecenoate (n-C18:1) -> AMP + Octadecenoyl-CoA (n-C18:1CoA) + Diphosphate | cytosol | 6.2.1.3 | 411490.6.peg.2223 | -
fatty-acid--CoA ligase (ANTEISO15) | ATP + CoA + Fatty acid (Anteiso-C15:0) <-> fa4coa,Anteiso-C15:0 CoA Anteisopentadecanoyl-CoA + AMP + Diphosphate | cytosol | 6.2.1.3 | 411490.6.peg.2223 | -
fatty-acid--CoA ligase (ANTEISO17) | ATP + CoA + Fatty acid (Anteiso-C17:0) <-> fa12coa,Anteiso-C17:0 CoA Anteisoheptadecanoyl-CoA + AMP + Diphosphate | cytosol | 6.2.1.3 | 411490.6.peg.2223 | -
fatty-acid--CoA ligase (ISO14) | ATP + CoA + Fatty acid (Iso-C14:0) <-> AMP + fa1coa,Iso-C14:0 CoA Isotetradecanoyl-CoA + Diphosphate | cytosol | 6.2.1.3 | 411490.6.peg.2223 | -
fatty-acid--CoA ligase (ISO15) | ATP + CoA + Fatty acid (Iso-C15:0) <-> AMP + fa3coa,Iso-C15:0 CoA Isopentadecanoyl-CoA + Diphosphate | cytosol | 6.2.1.3 | 411490.6.peg.2223 | -
fatty-acid--CoA ligase (ISO16) | ATP + CoA + Fatty acid (iso-C16:0) <-> AMP + fa6coa,Iso-C16:0 CoA Isohexadecanoyl-CoA + Diphosphate | cytosol | 6.2.1.3 | 411490.6.peg.2223 | -
fatty-acid--CoA ligase (ISO17) | ATP + CoA + Fatty acid (Iso-C17:0) <-> AMP + fa11coa, Iso-C17:0 CoA Isoheptadecanoyl-CoA + Diphosphate | cytosol | 6.2.1.3 | 411490.6.peg.2223 | -
3-hydroxyacyl-CoA dehydrogenase (acetoacetyl-CoA) | Acetoacetyl-CoA + H+ + NADH <-> (S)-3-hydroxybutanoyl-CoA(4-) + NAD+ | cytosol | 1.1.1.35 | 411490.6.peg.343 | -
3-hydroxyacyl-CoA dehydrogenase (3-oxohexanoyl-CoA) | 3-Oxohexanoyl-CoA + H+ + NADH <-> (S)-3-Hydroxyhexanoyl-CoA + NAD+ | cytosol | 1.1.1.35 | 411490.6.peg.343 | -
3-hydroxyacyl-CoA dehydratase (3-hydroxyhexanoyl-CoA) | (S)-3-Hydroxyhexanoyl-CoA <-> H2O + trans-Hex-2-enoyl-CoA | cytosol | 4.2.1.17 | 411490.6.peg.3183 | -
3-hydroxyacyl-CoA dehydrogenase (3-oxooctanoyl-CoA) | 3-Oxooctanoyl-CoA + H+ + NADH <-> (S)-3-Hydroxyoctanoyl-CoA + NAD+ | cytosol | 1.1.1.35 | 411490.6.peg.343 | -
3-hydroxyacyl-CoA dehydratase (3-hydroxyoctanoyl-CoA) | (S)-3-Hydroxyoctanoyl-CoA <-> H2O + trans-Oct-2-enoyl-CoA | cytosol | 4.2.1.17 | 411490.6.peg.3183 | -
3-hydroxyacyl-CoA dehydrogenase (3-oxodecanoyl-CoA) | 3-Oxodecanoyl-CoA + H+ + NADH <-> (S)-3-Hydroxydecanoyl-CoA + NAD+ | cytosol | 1.1.1.35 | 411490.6.peg.343 | -
3-hydroxyacyl-CoA dehydratase (3-hydroxydecanoyl-CoA) | (S)-3-Hydroxydecanoyl-CoA <-> trans-Dec-2-enoyl-CoA + H2O | cytosol | 4.2.1.17 | 411490.6.peg.3183 | -
3-hydroxyacyl-CoA dehydrogenase (3-oxododecanoyl-CoA) | 3-Oxododecanoyl-CoA + H+ + NADH <-> (S)-3-Hydroxydodecanoyl-CoA + NAD+ | cytosol | 1.1.1.35 | 411490.6.peg.343 | -
3-hydroxyacyl-CoA dehydratase (3-hydroxydodecanoyl-CoA) | (S)-3-Hydroxydodecanoyl-CoA <-> trans-Dodec-2-enoyl-CoA + H2O | cytosol | 4.2.1.17 | 411490.6.peg.3183 | -
3-hydroxyacyl-CoA dehydrogenase (3-oxotetradecanoyl-CoA) | 3-Oxotetradecanoyl-CoA + H+ + NADH <-> (S)-3-Hydroxytetradecanoyl-CoA + NAD+ | cytosol | 1.1.1.35 | 411490.6.peg.343 | -
3-hydroxyacyl-CoA dehydratase (3-hydroxytetradecanoyl-CoA) | (S)-3-Hydroxytetradecanoyl-CoA <-> H2O + trans-Tetradec-2-enoyl-CoA | cytosol | 4.2.1.17 | 411490.6.peg.3183 | -
3-hydroxyacyl-CoA dehydrogenase (3-oxohexadecanoyl-CoA) | 3-oxopalmitoyl-CoA(4-) + H+ + NADH <-> (S)-3-Hydroxyhexadecanoyl-CoA + NAD+ | cytosol | 1.1.1.35 | 411490.6.peg.343 | -
3-hydroxyacyl-CoA dehydratase (3-hydroxyhexadecanoyl-CoA) | (S)-3-Hydroxyhexadecanoyl-CoA <-> H2O + trans-Hexadec-2-enoyl-CoA | cytosol | 4.2.1.17 | 411490.6.peg.3183 | -
3-hydroxyadipyl-CoA dehydrogenase (NADH) | (3S)-3-Hydroxyadipyl-CoA + NAD+ -> H+ + NADH + 3-Oxoadipyl-CoA | cytosol | 1.1.1.35 | 411490.6.peg.343 | -
beta-ketoacyl-ACP synthase | Acetyl-ACP + H+ + Malonyl-[acyl-carrier protein] -> acyl carrier protein + Acetoacetyl-ACP + CO2 | cytosol | 2.3.1.41 | 411490.6.peg.1872 and 411490.6.peg.2930 | -
3-oxoacyl-[acyl-carrier-protein] reductase (n-C4:0) | Acetoacetyl-ACP + H+ + NADPH <-> (3R)-3-Hydroxyacyl-[acyl-carrier protein] + NADP+ | cytosol | 1.1.1.100 | 411490.6.peg.2173 or 411490.6.peg.2503 or 411490.6.peg.291 or 411490.6.peg.2929 or 411490.6.peg.3014 or 411490.6.peg.3364 or 411490.6.peg.933 or 411490.6.peg.975 | -
3-hydroxyacyl-[acyl-carrier-protein] dehydratase (n-C4:0) | (3R)-3-Hydroxyacyl-[acyl-carrier protein] -> But-2-enoyl-[acyl-carrier protein] + H2O | cytosol | 4.2.1.59 | 411490.6.peg.2932 | -

Genes: 411490.6.peg.2932, 411490.6.peg.2173, 411490.6.peg.2503, 411490.6.peg.291, 411490.6.peg.2929, 411490.6.peg.3014, 411490.6.peg.3364, 411490.6.peg.933, 411490.6.peg.975, 411490.6.peg.1872, 411490.6.peg.2930, 411490.6.peg.3183, 411490.6.peg.3205, 411490.6.peg.344, 411490.6.peg.2223, 411490.6.peg.343